De Novo Triacylglycerol Biosynthesis TG(i-24:0/19:0/i-15:0) (PW167544)

Organism: Bos taurus
Category: Metabolic
Propagated by homology from PW043607

Description:
A triglyceride (TG, triacylglycerol, TAG, or triacylglyceride) is an ester derived from glycerol and three fatty acids. Triglycerides are the main constituents of body fat in humans and other animals, as well as vegetable fat. They are also present in the blood to enable the bidirectional transference of adipose fat and blood glucose from the liver, and are a major component of human skin oils. (Wikipedia) De novo biosynthesis of triglycerides is also known as the phosphatidic acid pathway, and it is mainly associated with the liver and adipose tissue. All membrane-localized enzymes are coloured dark green in the image. First, dihydroxyacetone phosphate (or glycerone phosphate) from glycolysis is used by the cytosolic enzyme glycerol-3-phosphate dehydrogenase [NAD(+)] to synthesize sn-glycerol 3-phosphate. Second, the mitochondrial outer membrane enzyme glycerol-3-phosphate acyltransferase esterifies an acyl-group to the sn-1 position of sn-glycerol 3-phosphate to form 1-acyl-sn-glycerol 3-phosphate (lysophosphatidic acid or LPA). The next three steps are localized to the endoplasmic reticulum membrane. The enzyme 1-acyl-sn-glycerol-3-phosphate acyltransferase converts LPA into phosphatidic acid (1,2-diacyl-sn-glycerol 3-phosphate) by esterifying an acyl-group to the sn-2 position of the glycerol backbone. Next, magnesium-dependent phosphatidate phosphatase catalyzes the conversion of phosphatidic acid into diacylglycerol. Last, the enzyme diacylglycerol O-acyltransferase synthesizes triacylglycerol from diacylglycerol and a fatty acyl-CoA.

Reactions among these elements:
1. Dihydroxyacetone phosphate + NADH => Glycerol 3-phosphate + NAD; catalyst: Glycerol-3-phosphate dehydrogenase [NAD(+)], cytoplasmic (GPD1)
2. Isotetracosanoyl-CoA + Glycerol 3-phosphate => Coenzyme A + LysoPA(i-24:0/0:0); catalyst: Glycerol-3-phosphate acyltransferase (GNPAT)
3. LysoPA(i-24:0/0:0) + Nonadecanoyl-CoA => Coenzyme A + PA(i-24:0/19:0); catalyst: 1-Acyl-sn-glycerol-3-phosphate acyltransferase
4. PA(i-24:0/19:0) + Water => DG(i-24:0/19:0/0:0) + Phosphate; catalyst: Phosphatidate phosphatase
5. DG(i-24:0/19:0/0:0) + Isopentadecanoyl-CoA => TG(i-24:0/19:0/i-15:0) + Coenzyme A; catalyst: Diacylglycerol O-acyltransferase

Proteins:
Glycerol-3-phosphate dehydrogenase [NAD(+)], cytoplasmic (GPD1, Q5EA88)

Metabolites:
Coenzyme A; DG(i-24:0/19:0/0:0); Dihydroxyacetone phosphate; Glycerol 3-phosphate; Hydrogen Ion; Isopentadecanoyl-CoA; Isotetracosanoyl-CoA; LysoPA(i-24:0/0:0); NAD; NADH; Nonadecanoyl-CoA; PA(i-24:0/19:0); Phosphate; TG(i-24:0/19:0/i-15:0); Water